MetaCyc:L-serine biosynthesis I in an organism or community that the file does not name
Subsystem of Model Exported from COBRA Toolbox (emilpaulitz/PCM), a genome-scale metabolic model of an organism or community that the file does not name. It holds 10 reactions and 5 genes.

1. 3-Phospho-D-glycerate:NAD+ 2-oxidoreductase, EC 1.1.1.95
   3-Phosphoglycerate + Nicotinamide adenine dinucleotide + 0.103971 prot_G00205 -> Nicotinamide adenine dinucleotide - reduced + H+, proton + 3-Phosphohydroxypyruvate  (chloroplast)
   Genes: ATAre_2_1G26330
   Rhea 12641, 12642; KEGG R01513; MetaNetX MNXR102527

2. 3-Phospho-D-glycerate:NAD+ 2-oxidoreductase (reversible), EC 1.1.1.95
   Nicotinamide adenine dinucleotide - reduced + H+, proton + 3-Phosphohydroxypyruvate + 0.00622726 prot_G00205 -> 3-Phosphoglycerate + Nicotinamide adenine dinucleotide  (chloroplast)
   Genes: ATAre_2_1G26330
   Rhea 12641, 12642; KEGG R01513; MetaNetX MNXR102527

3. 3-Phospho-D-glycerate:NAD+ 2-oxidoreductase, EC 1.1.1.95
   3-Phosphoglycerate + Nicotinamide adenine dinucleotide + 0.0970338 prot_G00735 -> Nicotinamide adenine dinucleotide - reduced + H+, proton + 3-Phosphohydroxypyruvate  (chloroplast)
   Genes: ATAre_2_3G28570
   Rhea 12641, 12642; KEGG R01513; MetaNetX MNXR102527

4. 3-Phospho-D-glycerate:NAD+ 2-oxidoreductase (reversible), EC 1.1.1.95
   Nicotinamide adenine dinucleotide - reduced + H+, proton + 3-Phosphohydroxypyruvate + 0.00581177 prot_G00735 -> 3-Phosphoglycerate + Nicotinamide adenine dinucleotide  (chloroplast)
   Genes: ATAre_2_3G28570
   Rhea 12641, 12642; KEGG R01513; MetaNetX MNXR102527

5. 3-Phospho-D-glycerate:NAD+ 2-oxidoreductase, EC 1.1.1.95
   3-Phosphoglycerate + Nicotinamide adenine dinucleotide + 0.0987901 prot_G01132 -> Nicotinamide adenine dinucleotide - reduced + H+, proton + 3-Phosphohydroxypyruvate  (chloroplast)
   Genes: ATAre_2_4G41120
   Rhea 12641, 12642; KEGG R01513; MetaNetX MNXR102527

6. 3-Phospho-D-glycerate:NAD+ 2-oxidoreductase (reversible), EC 1.1.1.95
   Nicotinamide adenine dinucleotide - reduced + H+, proton + 3-Phosphohydroxypyruvate + 0.00591697 prot_G01132 -> 3-Phosphoglycerate + Nicotinamide adenine dinucleotide  (chloroplast)
   Genes: ATAre_2_4G41120
   Rhea 12641, 12642; KEGG R01513; MetaNetX MNXR102527

7. 3-Phosphoserine:2-oxoglutarate aminotransferase (reversible), EC 2.6.1.52
   Glutamate + 3-Phosphohydroxypyruvate + 0.746266 prot_G00492 -> alpha-Ketoglutarate, 2-Oxoglutarate + O-Phosphoserine  (chloroplast)
   Genes: ATAre_2_2G17660
   Rhea 14329, 14330; KEGG R04173; MetaNetX MNXR162393

8. 3-Phosphoserine:2-oxoglutarate aminotransferase, EC 2.6.1.52
   alpha-Ketoglutarate, 2-Oxoglutarate + O-Phosphoserine + 0.746266 prot_G00492 -> Glutamate + 3-Phosphohydroxypyruvate  (chloroplast)
   Genes: ATAre_2_2G17660
   Rhea 14329, 14330; KEGG R04173; MetaNetX MNXR162393

9. 3-Phosphoserine:2-oxoglutarate aminotransferase (reversible), EC 2.6.1.52
   Glutamate + 3-Phosphohydroxypyruvate + 0.757722 prot_G01031 -> alpha-Ketoglutarate, 2-Oxoglutarate + O-Phosphoserine  (chloroplast)
   Genes: ATAre_2_4G42520
   Rhea 14329, 14330; KEGG R04173; MetaNetX MNXR162393

10. 3-Phosphoserine:2-oxoglutarate aminotransferase, EC 2.6.1.52
   alpha-Ketoglutarate, 2-Oxoglutarate + O-Phosphoserine + 0.757722 prot_G01031 -> Glutamate + 3-Phosphohydroxypyruvate  (chloroplast)
   Genes: ATAre_2_4G42520
   Rhea 14329, 14330; KEGG R04173; MetaNetX MNXR162393

Genes: ATAre_2_1G26330, ATAre_2_3G28570, ATAre_2_4G41120, ATAre_2_2G17660, ATAre_2_4G42520